Reactions with no subsystem in Hallella bergensis (part 1 of 2)
Subsystem of 242750.0 (lanl/friendlyNets), a genome-scale metabolic model of Hallella bergensis. It holds 197 reactions and 172 genes.

- fa6 + ATP + CoA → AMP + fa6coa + PPi in the cytosol. FACOAL160(ISO) (EC 6.2.1.3), encoded by EFA42938.1 or EFA44451.1.
- Myristoyl-ACP + CoA ⇌ Myristoyl-CoA + ACP in the cytosol. [Acyl-carrier-protein] acetyltransferase, encoded by EFA43665.1.
- Octodecanoyl-ACP + CoA + H+ ⇌ strcoa + ACP in the cytosol. stearyl-ACP:[acyl-carrier-protein] transferase (EC 2.3.1.3), encoded by EFA43797.1 or EFA43665.1.
- hexadecenoate + ATP + ACP → Hexadecenoyl-ACP + PPi + AMP + 2 H+ in the cytosol. acyl-[acyl-carrier-protein] synthetase  (n-C16:1) (EC 6.2.1.20), encoded by EFA45273.1.
- ATP + ddca + ACP → PPi + AMP + H+ + Dodecanoyl-ACP in the cytosol. laurate-[acyl-carrier-protein] ligase (EC 6.2.1.20), encoded by EFA45273.1.
- Glycerol-3-phosphate + Dodecanoyl-ACP → 1-dodecanoyl-sn-glycerol 3-phosphate + ACP in the cytosol. glycerol-3-phosphate acyltransferase (C12:0) (EC 2.3.1.15), encoded by EFA45273.1.
- tetradecenoate + ATP + ACP → PPi + AMP + 2 H+ + Tetradecenoyl-ACP in the cytosol. acyl-[acyl-carrier-protein] synthetase  (n-C14:1) (EC 6.2.1.20), encoded by EFA45273.1.
- Tetradecenoyl-ACP + 2 H+ + Glycerol-3-phosphate → 1-tetradec-7-enoyl-sn-glycerol 3-phosphate + ACP in the cytosol. glycerol-3-phosphate acyltransferase (C14:1) (EC 2.3.1.15), encoded by EFA45273.1.
- 0.00280616 Heme + 0.00280616 Siroheme + 0.0311453 Phosphatidylglycerol dioctadecanoyl + 0.00280616 Mn2+ + 0.00280616 Zn2+ + 0.00280616 Co2+ + 0.0250106 core oligosaccharide lipid A + 0.00280616 5-Methyltetrahydrofolate + 0.0311453 Stearoylcardiolipin (B. subtilis) + 0.0472019 L-Tryptophan + 0.00280616 Calomide + 0.00280616 Tetrahydrofolate + 0.00280616 Ubiquinone-8 + 0.00280616 Fe2+ + 0.0250106 Peptidoglycan polymer (n subunits) + 0.00280616 Menaquinone 8 + 0.00280616 Riboflavin + 0.00280616 NAD + 40.1102 ATP + 0.219088 L-Glutamate + 0.0908319 UTP + 0.00280616 FMN + 0.00280616 Spermidine + 0.00280616 CoA + 0.0311453 phosphatidylethanolamine dioctadecanoyl + 0.00280616 Sulfate + 0.427934 L-Alanine + DNA replication + 0.211073 L-Threonine + 0.00280616 10-Formyltetrahydrofolate + 0.00280616 Pyridoxal phosphate + 0.00280616 BIOT + 0.00280616 ACP + 0.246697 L-Arginine + 0.00280616 S-Adenosyl-L-methionine + 0.0157642 TTP + Protein biosynthesis + 0.135407 GTP + 0.375389 L-Leucine + 0.00280616 GSH + 0.00280616 Cu2+ + 0.200831 L-Aspartate + 0.184355 L-Proline + 0.0841036 CTP + 0.00280616 2-Demethylmenaquinone 8 + 0.241799 L-Isoleucine + 0.219088 L-Glutamine + 0.00280616 NADP + 0.00280616 Ca2+ + 0.50987 Glycine + 0.154519 L-Phenylalanine + RNA transcription + 0.00280616 Putrescine + 0.0162769 dCTP + 0.200831 L-Asparagine + 0.127801 L-Methionine + 0.00280616 UDP-N-acetylglucosamine + 0.0157642 dATP + 0.00280616 Cl- + 0.352233 L-Valine + 0.0250106 Bactoprenyl diphosphate + 0.120677 L-Tyrosine + 0.0162769 dGTP + 0.00280616 fe3 + 0.0761465 L-Cysteine + 0.00280616 TPP + 0.0792636 L-Histidine + 35.5403 H2O + 0.00280616 FAD + 0.179456 L-Serine + 0.00280616 K+ + 0.285438 L-Lysine + 0.00280616 Mg → 0.00280616 apo-ACP + Biomass + 0.00280616 Dimethylbenzimidazole + 40 ADP + 40 H+ + 0.4846 PPi + 39.9972 Phosphate + 0.0250106 Peptidoglycan polymer (n-1 subunits) + 0.00280616 Cobinamide in the cytosol. biomass, no gene assigned.
- Peptidoglycan polymer (n-1 subunits) + Undecaprenyl-diphospho-N-acetylmuramoyl--N-acetylglucosamine-L-ala-D-glu-meso-2-6-diaminopimeloyl-D-ala-D-ala ⇌ Bactoprenyl diphosphate + Peptidoglycan polymer (n subunits) in the cytosol. Peptidoglycan subunit synthesis, encoded by EFA44659.1.
- → DNA replication in the cytosol. DNA replication, encoded by (EFA45158.1 and EFA44956.1 and EFA43503.1 and EFA44968.1 and EFA45364.1 and EFA45247.1 and EFA43242.1 and EFA43774.1 and EFA44947.1 and EFA44777.1 and EFA44581.1 and EFA43946.1) or EFA42786.1 or EFA44019.1.
- gly-asp-L + H2O ⇌ Glycine + L-Aspartate in the cytosol. aminopeptidase (EC 3.4.13.18), encoded by EFA44654.1 or EFA43154.1 or EFA44993.1 or EFA44993.1.
- Gly-Phe + H2O ⇌ L-Phenylalanine + Glycine in the cytosol. Gly-Phe aminopeptidase (EC 3.4.11.2), encoded by EFA44654.1 or EFA43154.1 or EFA44993.1 or EFA44993.1.
- L-alanylglycine + H2O ⇌ L-Alanine + Glycine in the cytosol. aminopeptidase (EC 3.4.13.18), encoded by EFA44654.1 or EFA43154.1 or EFA44993.1 or EFA44993.1.
- Gly-Tyr + H2O ⇌ L-Tyrosine + Glycine in the cytosol. Gly-Try aminopeptidase (EC 3.4.11.2), encoded by EFA44654.1 or EFA43154.1 or EFA44993.1 or EFA44993.1.
- Gly-Gln + H2O ⇌ Glycine + L-Glutamine in the cytosol. aminopeptidase (EC 3.4.13.18), encoded by EFA44654.1 or EFA43154.1 or EFA44993.1 or EFA44993.1.
- Gly-Cys + H2O ⇌ Glycine + L-Cysteine in the cytosol. Gly-Cys aminopeptidase (EC 3.4.11.2), encoded by EFA44654.1 or EFA43154.1 or EFA44993.1 or EFA44993.1.
- gly-glu-L + H2O ⇌ L-Glutamate + Glycine in the cytosol. methionyl aminopeptidase, encoded by EFA44654.1 or EFA43154.1 or EFA44993.1 or EFA44993.1.
- 10-Formyltetrahydrofolate + ATP + L-Glutamate → 10-Formyl-THF-L-glutamate + ADP + Phosphate + H+ in the cytosol. 10-Formyltetrahydrofolate:L-glutamate ligase (ADP-forming) (EC 6.3.2.12, 6.3.2.17), encoded by EFA45437.1 and EFA45437.1.
- ala-L-glu-L + H2O ⇌ L-Glutamate + L-Alanine in the cytosol. methionyl aminopeptidase, encoded by EFA44654.1 or EFA43154.1 or EFA44993.1 or EFA44993.1.
- ala-L-Thr-L + H2O ⇌ L-Threonine + L-Alanine in the cytosol. methionyl aminopeptidase, encoded by EFA44654.1 or EFA43154.1 or EFA44993.1 or EFA44993.1.
- Ala-Gln + H2O ⇌ L-Alanine + L-Glutamine in the cytosol. aminopeptidase (EC 3.4.13.18), encoded by EFA44654.1 or EFA43154.1 or EFA44993.1 or EFA44993.1.
- ala-L-asp-L + H2O ⇌ L-Alanine + L-Aspartate in the cytosol. aminopeptidase (EC 3.4.13.18), encoded by EFA44654.1 or EFA43154.1 or EFA44993.1 or EFA44993.1.
- Ala-His + H2O ⇌ L-Alanine + L-Histidine in the cytosol. aminopeptidase (EC 3.4.13.18), encoded by EFA44654.1 or EFA43154.1 or EFA44993.1 or EFA44993.1.
- met-L-ala-L + H2O + H+ ⇌ L-Alanine + L-Methionine in the cytosol. methionyl aminopeptidase, encoded by EFA44654.1 or EFA43154.1 or EFA44993.1 or EFA44993.1.
- H2O + L-Methionine + trdox ⇌ L-Methionine (R)-S-oxide + trdrd in the cytosol. L-methionine:thioredoxin-disulfide S-oxidoreductase [L-methionine (R)-S-oxide-forming] (EC 1.8.4.14), encoded by EFA43989.1.
- H2S2O3 + O-Acetyl-L-serine + trdrd → Acetate + Sulfite + H+ + L-Cysteine + trdox in the cytosol. O3-acetyl-L-serine:thiosulfate 2-amino-2-carboxyethyltransferase (reducing, L-cysteine-forming) (EC 2.5.1.47, 2.5.1.49), encoded by EFA43295.1.
- Peptide-L-methionine + H2O + trdox ⇌ Peptide-L-methionine (R)-S-oxide + trdrd in the cytosol. peptide-methionine:thioredoxin-disulfide S-oxidoreductase (EC 1.8.4.12), encoded by EFA44301.1.
- H2O2 + trdrd → 2 H2O + trdox in the cytosol. hydrogen peroxide reductase (thioredoxin) (EC 1.11.1.-), encoded by EFA43365.1.
- Gly-Met + H2O ⇌ Glycine + L-Methionine in the cytosol. aminopeptidase (EC 3.4.13.18), encoded by EFA44654.1 or EFA43154.1 or EFA44993.1 or EFA44993.1.
- Gly-Leu + H2O ⇌ Glycine + L-Leucine in the cytosol. Gly-Leu aminopeptidase (EC 3.4.11.2), encoded by EFA44654.1 or EFA43154.1 or EFA44993.1 or EFA44993.1.
- gly-asn-L + H2O ⇌ Glycine + L-Asparagine in the cytosol. methionyl aminopeptidase, encoded by EFA44654.1 or EFA43154.1 or EFA44993.1 or EFA44993.1.
- Succinylbenzoyl-CoA → CoA + 1-4-Dihydroxy-2-naphthoate in the cytosol. O-Succinylbenzoyl-CoA 1,4-dihydroxy-2-naphthoate-lyase (EC 4.1.3.36), encoded by EFA43900.1.
- 1-tetradecanoyl-sn-glycerol 3-phosphate + H+ + Myristoyl-ACP → 1,2-ditetradecanoyl-sn-glycerol 3-phosphate + ACP in the cytosol. 1-tetradecanoyl-sn-glycerol 3-phosphate O-acyltransferase (n-C14:0) (EC 2.3.1.51), encoded by EFA43952.1.
- CTP + 1,2-ditetradecanoyl-sn-glycerol 3-phosphate → PPi + H+ + CDP-1,2-ditetradecanoylglycerol in the cytosol. CDP-diacylglycerol synthetase (n-C14:0) (EC 2.7.7.41), encoded by EFA44021.1.
- CDP-1,2-ditetradecanoylglycerol + L-Serine → phosphatidylserine ditetradecanoyl + CMP + 2 H+ in the cytosol. Phosphatidylserine syntase (n-C14:0) (EC 2.7.8.8), encoded by EFA44966.1.
- 2 H+ + phosphatidylserine ditetradecanoyl → phosphatidylethanolamine ditetradecanoyl + CO2 in the cytosol. Phosphatidylserine decarboxylase (n-C14:0) (EC 4.1.1.65), encoded by EFA44967.1.
- 1,2-diisohexadecanoyl-sn-glycerol 3-phosphate + CTP → PPi + H+ + CDP-1,2-diisohexadecanoylglycerol in the cytosol. isohexadecanoyl-phosphatidate cytidylyltransferase (EC 2.7.7.41), encoded by EFA44021.1.
- CDP-1,2-diisohexadecanoylglycerol + L-Serine → Diisohexadecanoylphosphatidylserine + CMP + 2 H+ in the cytosol. isohexadecanoyl-CDPdiacylglycerol-serine O-phosphatidyltransferase (EC 2.7.8.8), encoded by EFA44966.1.
- 2 H+ + Diisohexadecanoylphosphatidylserine → Diisohexadecanoylphosphatidylethanolamine + CO2 in the cytosol. isohexadecanoyl-phosphatidylserine decarboxylase (EC 4.1.1.65), encoded by EFA44967.1.
- LACT + H2O ⇌ Galactose + D-Glucose in the cytosol. Lactose galactohydrolase (EC 3.2.1.108, 3.2.1.23), encoded by EFA43053.1 or EFA43180.1 or EFA45236.1 or EFA44713.1 or EFA43120.1 or EFA43877.1 or EFA44806.1 or EFA43727.1 or EFA45139.1 or EFA43406.1 or EFA44468.1.
- Maltopentaose + H2O ⇌ Maltotetraose + D-Glucose in the cytosol. Maltodextrin glucosidase (maltopentaose), encoded by EFA44507.1.
- H2O + Maltohexaose ⇌ D-Glucose + Maltopentaose in the cytosol. Maltodextrin glucosidase (maltohexaose), encoded by EFA44507.1.
- D-Glucose ⇌ D-Fructose in the cytosol. D-glucose aldose-ketose-isomerase (EC 5.3.1.5), encoded by EFA44479.1.
- D-Fructose + ATP → ADP + H+ + D-fructose-6-phosphate in the cytosol. ATP:D-fructose 6-phosphotransferase (EC 2.7.1.1, 2.7.1.4), encoded by EFA45368.1 or EFA44284.1.
- D-mannose-6-phosphate ⇌ D-fructose-6-phosphate in the cytosol. D-mannose-6-phosphate aldose-ketose-isomerase (EC 5.3.1.8), encoded by EFA45209.1.
- D-glucose-6-phosphate ⇌ D-fructose-6-phosphate in the cytosol. D-glucose-6-phosphate aldose-ketose-isomerase (EC 5.3.1.9), encoded by EFA43975.1.
- Maltose + Maltohexaose ⇌ Maltoheptaose + D-Glucose in the cytosol. Amylomaltase (maltohexaose) (EC 2.4.1.25), encoded by EFA45025.1.
- Phosphate + Maltopentaose ⇌ Glucose-1-phosphate + Maltotetraose in the cytosol. Maltodextrin phosphorylase (maltopentaose), encoded by EFA45521.1.
- Glycogen + Phosphate ⇌ glycogen(n-1) + Glucose-1-phosphate in the cytosol. 1,4-alpha-glucan-branching enzyme, encoded by EFA45521.1.
- Phosphate + Maltohexaose ⇌ Glucose-1-phosphate + Maltopentaose in the cytosol. Maltodextrin phosphorylase (maltohexaose), encoded by EFA45521.1.
- 1,2-ditetradec-7-enoyl-sn-glycerol 3-phosphate + CTP → CDP-1,2-ditetradec-7-enoylglycerol + PPi + H+ in the cytosol. CDP-diacylglycerol synthetase (n-C14:1) (EC 2.7.7.41), encoded by EFA44021.1.
- L-Serine + CDP-1,2-ditetradec-7-enoylglycerol → CMP + 2 H+ + phosphatidylserine ditetradec-7-enoyl in the cytosol. Phosphatidylserine syntase (n-C14:1) (EC 2.7.8.8), encoded by EFA44966.1.
- phosphatidylserine ditetradec-7-enoyl + 2 H+ → phosphatidylethanolamine ditetradec-7-enoyl + CO2 in the cytosol. Phosphatidylserine decarboxylase (n-C14:1) (EC 4.1.1.65), encoded by EFA44967.1.
- 6-methyl-trans-oct-2-enoyl-ACP + NADH + H+ → 6-methyl-octanoyl-ACP + NAD in the cytosol. 6-methyl-trans-oct-2-enoyl-ACP:NAD+ oxidoreductase (A-specific) (EC 1.3.1.0), encoded by EFA45075.1.
- 5-methyl-3-hydroxy-hexanoyl-ACP ⇌ 5-methyl-trans-hex-2-enoyl-ACP + H2O in the cytosol. 5-methyl-3-hydroxy-hexanoyl-ACP hydro-lyase (EC 4.2.1.0), encoded by EFA44662.1.
- NADH + H+ + 5-methyl-trans-hex-2-enoyl-ACP → 5-methyl-hexanoyl-ACP + NAD in the cytosol. 5-methyl-trans-hex-2-enoyl-ACP:NAD+ oxidoreductase (A-specific) (EC 1.3.1.0), encoded by EFA45075.1.
- 7-methyl-3-hydroxy-octanoyl-ACP ⇌ H2O + 7-methyl-trans-oct-2-enoyl-ACP in the cytosol. 7-methyl-3-hydroxy-octanoyl-ACP hydro-lyase (EC 4.2.1.0), encoded by EFA44662.1.
- NADH + 7-methyl-trans-oct-2-enoyl-ACP + H+ → NAD + 7-methyl-octanoyl-ACP in the cytosol. 7-methyl-trans-oct-2-enoyl-ACP:NAD+ oxidoreductase (A-specific) (EC 1.3.1.0), encoded by EFA45075.1.
- 12-methyl-trans-tetra-dec-2-enoyl-ACP + NADH + H+ → 12-methyl-tetra-decanoyl-ACP + NAD in the cytosol. 12-methyl-trans-tetra-dec-2-enoyl-ACP:NAD+ oxidoreductase (A-specific) (EC 1.3.1.0), encoded by EFA45075.1.
- Selenomethionine + H2O + ATP → Se-Adenosylselenomethionine + Phosphate + PPi + H+ in the cytosol. ATP:L-selenomethione S-adenosyltransferase (EC 2.5.1.6), encoded by EFA45172.1.
- TTP + NAD → dTDP + NADP + H+ in the cytosol. NAD kinase (dTTP) (EC 2.7.1.23), encoded by EFA45007.1.
- gly-pro-L + H2O → L-Proline + Glycine in the cytosol. methionyl aminopeptidase, encoded by EFA44654.1 or EFA43154.1 or EFA44993.1 or EFA44993.1.
- fa4 + ATP + CoA → fa4coa + PPi + AMP in the cytosol. FACOAL150(anteiso) (EC 6.2.1.3), encoded by EFA42938.1 or EFA44451.1.
- 1,2-diisotetradecanoyl-sn-glycerol 3-phosphate + CTP → PPi + H+ + CDP-1,2-diisotetradecanoylglycerol in the cytosol. isotetradecanoyl-phosphatidate cytidylyltransferase (EC 2.7.7.41), encoded by EFA44021.1.
- CDP-1,2-diisotetradecanoylglycerol + L-Serine → Diisotetradecanoylphosphatidylserine + CMP + 2 H+ in the cytosol. isotetradecanoyl-CDPdiacylglycerol-serine O-phosphatidyltransferase (EC 2.7.8.8), encoded by EFA44966.1.
- 2 H+ + Diisotetradecanoylphosphatidylserine → Diisotetradecanoylphosphatidylethanolamine + CO2 in the cytosol. isotetradecanoyl-phosphatidylserine decarboxylase (EC 4.1.1.65), encoded by EFA44967.1.
- Reducedferredoxin + CO2 + Acetyl-CoA + H+ ⇌ Oxidizedferredoxin + CoA + Pyruvate in the cytosol. pyruvate ferredoxin oxidoreductase (EC 1.2.7.1), encoded by EFA43263.1.
- UTP + Pyruvate → UDP + Phosphoenolpyruvate + H+ in the cytosol. UTP:pyruvate 2-O-phosphotransferase (EC 2.7.1.40), encoded by EFA45427.1.
- Pyruvate + CTP → Phosphoenolpyruvate + H+ + CDP in the cytosol. CTP:pyruvate 2-O-phosphotransferase (EC 2.7.1.40), encoded by EFA45427.1.
- Pyruvate + 2-Hydroxyethyl-ThPP → TPP + ALCTT in the cytosol. 2-Acetolactate pyruvate-lyase (carboxylating) (EC 2.2.1.6), no gene assigned.
- 2-Oxobutyrate + 2-Hydroxyethyl-ThPP ⇌ TPP + 2-Aceto-2-hydroxybutanoate in the cytosol. (S)-2-Aceto-2-hydroxybutanoate pyruvate-lyase (carboxylating) (EC 2.2.1.6), encoded by EFA43796.1 and EFA43795.1.
- 8-methyl-trans-dec-2-enoyl-ACP + NADH + H+ → 8-methyl-decanoyl-ACP + NAD in the cytosol. 8-methyl-trans-dec-2-enoyl-ACP:NAD+ oxidoreductase (A-specific) (EC 1.3.1.0), encoded by EFA45075.1.
- 14-methyl-trans-pentadec-2-enoyl-ACP + NADH + H+ → 14-methyl-pentadecanoyl-ACP + NAD in the cytosol. 14-methyl-trans-pentadec-2-enoyl-ACP:NAD+ oxidoreductase (A-specific) (EC 1.3.1.0), encoded by EFA45075.1.
- 13-methyl-trans-tetra-dec-2-enoyl-ACP + NADH + H+ → 13-methyl-tetra-decanoyl-ACP + NAD in the cytosol. 13-methyl-trans-tetra-dec-2-enoyl-ACP:NAD+ oxidoreductase (A-specific) (EC 1.3.1.0), encoded by EFA45075.1.
- Inositol 1-phosphate ⇌ D-glucose-6-phosphate in the cytosol. myo-Inositol-1-phosphate synthase, encoded by EFA43014.1.
- 10-methyl-trans-undec-2-enoyl-ACP + NADH + H+ → 10-methyl-undecanoyl-ACP + NAD in the cytosol. 10-methyl-trans-undec-2-enoyl-ACP:NAD+ oxidoreductase (A-specific) (EC 1.3.1.0), encoded by EFA45075.1.
- 6-methyl-trans-hept-2-enoyl-ACP + NADH + H+ → 6-methyl-heptanoyl-ACP + NAD in the cytosol. 6-methyl-trans-hept-2-enoyl-ACP:NAD+ oxidoreductase (A-specific) (EC 1.3.1.0), encoded by EFA45075.1.
- 11-methyl-3-hydroxy-dodecanoyl-ACP ⇌ 11-methyl-trans-dodec-2-enoyl-ACP + H2O in the cytosol. 11-methyl-3-hydroxy-dodecanoyl-ACP hydro-lyase (EC 4.2.1.0), encoded by EFA44662.1.
- NADH + H+ + 11-methyl-trans-dodec-2-enoyl-ACP → 11-methyl-dodecanoyl-ACP + NAD in the cytosol. 11-methyl-trans-dodec-2-enoyl-ACP:NAD+ oxidoreductase (A-specific) (EC 1.3.1.0), encoded by EFA45075.1.
- H+ + dATP + GMP ⇌ GDP + dADP in the cytosol. guanylate kinase (GMP:dATP), encoded by EFA45064.1.
- → RNA transcription in the cytosol. RNA transcription, encoded by (EFA43188.1 or EFA43189.1) and EFA45169.1 and EFA45275.1 and (EFA43620.1 or EFA44836.1 or EFA43100.1 or EFA44876.1) and EFA43148.1 and (EFA43188.1 or EFA43189.1) and EFA43003.1.
- (R)-3-hydroxy-cis-dodec-5-enoyl-[acyl-carrier protein] ⇌ trans-3-cis-5-dodecenoyl-[acyl-carrier protein] + H2O in the cytosol. 3-hydroxyacyl-[acyl-carrier-protein] dehydratase (n-C12:1) (EC 4.2.1.61), encoded by EFA44662.1.
- two linked disacharide pentapeptide and tetrapeptide murein units (uncrosslinked, middle of chain) + H2O ⇌ D-Alanine + two linked disacharide tetrapeptide murein units (uncrosslinked, middle of chain) in the cytosol. murein D,D-carboxypeptidase (murein5p4p) (periplasm) (EC 3.4.16.4), encoded by EFA44030.1 or EFA44855.1.
- two disacharide linked murein units, pentapeptide crosslinked tetrapeptide (A2pm->D-ala) (middle of chain) + H2O ⇌ D-Alanine + two disacharide linked murein units, tetrapeptide corsslinked tetrapeptide (A2pm->D-ala) (middle of chain) in the cytosol. murein D,D-carboxypeptidase (murein5px4p) (periplasm) (EC 3.4.16.4), encoded by EFA44030.1 or EFA44855.1.
- two disacharide linked murein units, tetrapeptide corsslinked tetrapeptide (A2pm->D-ala) (middle of chain) + H2O ⇌ two linked disacharide tetrapeptide murein units (uncrosslinked, middle of chain) in the cytosol. murein D,D-endopeptidase (murein4px4p) (periplasm), encoded by EFA44030.1 or EFA44855.1.
- 1,2-didodecanoyl-sn-glycerol 3-phosphate + CTP → CDP-1,2-didodecanoylglycerol + PPi + H+ in the cytosol. CDP-diacylglycerol synthetase (n-C12:0) (EC 2.7.7.41), encoded by EFA44021.1.
- L-Serine + CDP-1,2-didodecanoylglycerol → CMP + 2 H+ + phosphatidylserine didodecanoyl in the cytosol. Phosphatidylserine syntase (n-C12:0) (EC 2.7.8.8), encoded by EFA44966.1.
- phosphatidylserine didodecanoyl + 2 H+ → phosphatidylethanolamine didodecanoyl + CO2 in the cytosol. Phosphatidylserine decarboxylase (n-C12:0) (EC 4.1.1.65), encoded by EFA44967.1.
- 14-methyl-3-hydroxy-hexa-decanoyl-ACP ⇌ 14-methyl-trans-hexa-dec-2-enoyl-ACP + H2O in the cytosol. 14-methyl-3-hydroxy-hexa-decanoyl-ACP hydro-lyase (EC 4.2.1.0), encoded by EFA44662.1.
- NADH + H+ + 14-methyl-trans-hexa-dec-2-enoyl-ACP → 14-methyl-hexa-decanoyl-ACP + NAD in the cytosol. 14-methyl-trans-hexa-dec-2-enoyl-ACP:NAD+ oxidoreductase (A-specific) (EC 1.3.1.0), encoded by EFA45075.1.
- Acetyl-CoA + Maltose → Acetyl-maltose + CoA in the cytosol. Acetyl-CoA:maltose O-acetyltransferase (EC 2.3.1.79), encoded by EFA42767.1.
- Ala-Leu + H2O → L-Leucine + L-Alanine in the cytosol. aminopeptidase (EC 3.4.13.18), encoded by EFA44654.1 or EFA43154.1 or EFA44993.1 or EFA44993.1.
- 15-methyl-3-hydroxy-hexa-decanoyl-ACP ⇌ H2O + 15-methyl-trans-hexa-dec-2-enoyl-ACP in the cytosol. 15-methyl-3-hydroxy-hexa-decanoyl-ACP hydro-lyase (EC 4.2.1.0), encoded by EFA44662.1.
- 15-methyl-trans-hexa-dec-2-enoyl-ACP + NADH + H+ → 15-methyl-hexa-decanoyl-ACP + NAD in the cytosol. 15-methyl-trans-hexa-dec-2-enoyl-ACP:NAD+ oxidoreductase (A-specific) (EC 1.3.1.0), encoded by EFA45075.1.
- fa12 + ATP + CoA → fa12coa + PPi + AMP in the cytosol. FACOAL170(anteiso) (EC 6.2.1.3), encoded by EFA42938.1 or EFA44451.1.
- → Protein biosynthesis in the cytosol. Protein biosynthesis, encoded by (EFA44693.1 and (EFA43893.1 or EFA43977.1) and EFA45123.1 and EFA43667.1 and EFA45228.1 and EFA43191.1 and EFA43172.1 and EFA43494.1 and EFA43157.1 and EFA43159.1 and EFA45078.1 and EFA43199.1 and EFA43162.1 and EFA43654.1 and (EFA43572.1 or EFA43657.1) and EFA43151.1 and EFA45077.1 and EFA44450.1 and EFA43168.1 and EFA43655.1 and EFA43171.1 and EFA43176.1 and EFA45076.1 and EFA43175.1 and EFA43532.1 and EFA45167.1 and EFA45220.1 and EFA43165.1 and EFA42822.1 and EFA43666.1 and EFA45211.1 and EFA43173.1 and EFA43163.1 and EFA44744.1 and EFA43156.1 and EFA45491.1 and EFA43174.1 and EFA45201.1 and EFA43540.1 and EFA44025.1 and EFA43169.1 and EFA45497.1 and EFA42913.1 and EFA43166.1 and EFA43600.1 and EFA43192.1 and EFA43160.1 and EFA44084.1 and EFA43161.1 and EFA43668.1 and EFA43152.1 and EFA43178.1 and (EFA44525.1 or EFA43730.1) and EFA44537.1 and EFA43158.1 and EFA43147.1 and EFA43149.1 and EFA43238.1 and EFA43826.1 and EFA43541.1 and EFA43179.1 and EFA43696.1 and EFA43150.1 and EFA43170.1 and EFA44881.1 and EFA43167.1 and EFA43493.1 and EFA43164.1) or EFA43605.1 or EFA43925.1 or EFA43193.1 or EFA43190.1.